PS_utrecht_gapfilled_RCH2-sucrose (NJPBioInfoProjects/bf768_final_project_psimiae_database): Lipopolysaccharide Biosynthesis / Recycling
Organism: an organism or community that the file does not name
12 reactions and 1 gene.
The model file names no subsystems; reactions are grouped by the subsystem or pathway that their identifiers have in BiGG, VMH, KEGG or MetaCyc, so a group may be only a fragment of its pathway.

1. O16 antigen polymerase (periplasm) (rxn09022_c0)
   2 O16 antigen undecaprenyl diphosphate <=> Bactoprenyl diphosphate + (O16 antigen)x2 undecaprenyl diphosphate  (cytosol)
   Genes: PS417_25060
   MetaNetX MNXR135905

2. O16 antigen polymerase (periplasm) (rxn09023_c0)
   (O16 antigen)x2 undecaprenyl diphosphate + O16 antigen undecaprenyl diphosphate <=> Bactoprenyl diphosphate + (O16 antigen)x3 undecaprenyl diphosphate  (cytosol)
   Genes: PS417_25060
   MetaNetX MNXR142336

3. LPS heptose kinase I (LPS core synthesis) (rxn08708_c0)
   ATP + heptosyl-heptosyl-kdo2-lipidA => 4 H+ + phospho-heptosyl-heptosyl-kdo2-lipidA + ADP  (cytosol)
   MetaNetX MNXR138511

4. heptosyltransferase III (LPS core synthesis) (rxn08712_c0)
   phospho-heptosyl-heptosyl-kdo2-lipidA + ADP-L-glycero-D-manno-heptose => ADP + heptosyl-phospho-heptosyl-heptosyl-kdo2-lipidA  (cytosol)
   MetaNetX MNXR100606

5. LPS heptose kinase II (LPS core synthesis) (rxn08709_c0)
   ATP + heptosyl-phospho-heptosyl-heptosyl-kdo2-lipidA => H+ + phospho-heptosyl-phospho-heptosyl-heptosyl-kdo2-lipidA + ADP  (cytosol)
   MetaNetX MNXR138512

6. 3-deoxy-D-manno-octulosonic acid transferase III (LPS core biosynthesis) (rxn08954_c0)
   CMP-KDO + phospho-heptosyl-phospho-heptosyl-heptosyl-kdo2-lipidA => H+ + kdo-phospho-heptosyl-phospho-heptosyl-heptosyl-kdo2-lipidA + CMP  (cytosol)
   MetaNetX MNXR101686

7. rhamnosyltransferase I (LPS core biosynthesis) (rxn09225_c0)
   dTDP-rhamnose + kdo-phospho-heptosyl-phospho-heptosyl-heptosyl-kdo2-lipidA + 4 H+ => dTDP + inner core oligosaccharide lipid A  (cytosol)
   MetaNetX MNXR142340

8. glucosyltransferase I (LPS core synthesis) (rxn08618_c0)
   UDP-glucose + inner core oligosaccharide lipid A => UDP + glucosyl-inner core oligosaccharide lipid A + 4 H+  (cytosol)
   MetaNetX MNXR135833

9. galactosyltransferase I (LPS core synthesis) (rxn08583_c0)
   glucosyl-inner core oligosaccharide lipid A + UDP-glucose => UDP + galactosyl-glucosyl-inner core oligosaccharide lipid A  (cytosol)
   MetaNetX MNXR100015

10. glucosyltransferase II (LPS core synthesis) (rxn08619_c0)
   UDP-glucose + galactosyl-glucosyl-inner core oligosaccharide lipid A => glucosyl-galactosyl-glucosyl-inner core oligosaccharide lipid A + UDP  (cytosol)
   MetaNetX MNXR100227

11. glucosyltransferase III (LPS core synthesis) (rxn08620_c0)
   UDP-glucose + glucosyl-galactosyl-glucosyl-inner core oligosaccharide lipid A => UDP + glucosyl-glucosyl-galactosyl-glucosyl-inner core oligosaccharide lipid A  (cytosol)
   MetaNetX MNXR100228

12. heptosyltransferase IV (LPS core synthesis) (rxn08713_c0)
   ADP-L-glycero-D-manno-heptose + glucosyl-glucosyl-galactosyl-glucosyl-inner core oligosaccharide lipid A => ADP + core oligosaccharide lipid A  (cytosol)
   MetaNetX MNXR100607